One subsystem of iCN718 strain model 470.3354, a genome-scale metabolic model of Acinetobacter baumannii strain 470.3354: 3 reactions and 1 gene.

- L-Arginine [extracellular space] + H+ [extracellular space] -> L-Arginine [cytosol] + H+ [cytosol]. L arganine reversible transport via proton symport, no gene assigned.
- L-Arginine [extracellular space] + ATP C10H12N5O13P3 [cytosol] + H2O [cytosol] -> ADP C10H12N5O10P2 [cytosol] + L-Arginine [cytosol] + H+ [cytosol] + Phosphate [cytosol]. L-arginine transport via ABC system (EC 3.6.3.21), no gene assigned.
- L-Arginine [extracellular space] + Ornithine [cytosol] -> L-Arginine [cytosol] + Ornithine [extracellular space]. Arginine/ornithine antiporter, encoded by ABAYE2872.

Subsystem: ARG transport